# Microbial metabolism in diverse environments - Microbacterium sp. XT11 (part 1 of 2)
KEGG pathway mix01120
Organism: Microbacterium sp. XT11 (Prokaryotes > Bacteria > Actinomycetota > Microbacterium)
The steps and any description are KEGG's general ones. This genome's genes are matched to them by orthology.
Only part of this genome's gene assignments is listed here.
Class: Pathway map

[Pentose phosphate pathway, oxidative phase, glucose-6P => ribulose-5P (module M00006, complete in this genome)]
Step 1: beta-D-Glucose 6-phosphate <=> D-Glucono-1,5-lactone 6-phosphate. beta-D-Glucose 6-phosphate + NADP+ <=> D-Glucono-1,5-lactone 6-phosphate + NADPH + H+ (R02736, EC 1.1.1.363, 1.1.1.49). Catalysed by glucose-6-phosphate 1-dehydrogenase: AB663_000592, AB663_002723. Alternatively: beta-D-Glucose 6-phosphate + NAD+ <=> D-Glucono-1,5-lactone 6-phosphate + NADH + H+ (R10907, EC 1.1.1.363). Catalysed by glucose-6-phosphate 1-dehydrogenase: AB663_000592, AB663_002723.
Step 2: D-Glucono-1,5-lactone 6-phosphate <=> 6-Phospho-D-gluconate. D-Glucono-1,5-lactone 6-phosphate + H2O <=> 6-Phospho-D-gluconate (R02035, EC 3.1.1.31). Catalysed by 6-phosphogluconolactonase: AB663_002725.
Step 3: 6-Phospho-D-gluconate <=> D-Ribulose 5-phosphate. 6-Phospho-D-gluconate + NADP+ <=> D-Ribulose 5-phosphate + CO2 + NADPH + H+ (R01528, EC 1.1.1.44). Catalysed by 6-phosphogluconate dehydrogenase: AB663_001041. Alternatively: 6-Phospho-D-gluconate + NAD+ <=> D-Ribulose 5-phosphate + CO2 + NADH + H+ (R10221, EC 1.1.1.343). Catalysed by 6-phosphogluconate dehydrogenase: AB663_001041.

[Pentose phosphate pathway (Pentose phosphate cycle) (module M00004, partly present)]
Step 1: beta-D-Glucose 6-phosphate <=> D-Glucono-1,5-lactone 6-phosphate. Reaction R02736 (AB663_000592, AB663_002723), as in step 1 of module M00006. Alternatively: Reaction R10907 (AB663_000592, AB663_002723), as in step 1 of module M00006.
Step 2: D-Glucono-1,5-lactone 6-phosphate <=> 6-Phospho-D-gluconate. Reaction R02035 (AB663_002725), as in step 2 of module M00006.
Step 3: 6-Phospho-D-gluconate <=> D-Ribulose 5-phosphate. Reaction R01528 (AB663_001041), as in step 3 of module M00006. Alternatively: Reaction R10221 (AB663_001041), as in step 3 of module M00006.
Step 4: D-Ribulose 5-phosphate <=> D-Xylulose 5-phosphate (R01529, EC 5.1.3.1). Catalysed by ribulose-phosphate 3-epimerase: AB663_002525.
Step 5: From the product of step 3: D-Ribulose 5-phosphate <=> D-Ribose 5-phosphate. D-Ribose 5-phosphate <=> D-Ribulose 5-phosphate (R01056, EC 5.3.1.6). Catalysed by ribose 5-phosphate isomerase B: AB663_002451.
Step 6: D-Ribose 5-phosphate + D-Xylulose 5-phosphate <=> Sedoheptulose 7-phosphate + D-Glyceraldehyde 3-phosphate. Reaction R01641.
Step 7: Sedoheptulose 7-phosphate + D-Glyceraldehyde 3-phosphate <=> D-Erythrose 4-phosphate + D-Fructose 6-phosphate (R08575, EC 2.2.1.2). Catalysed by transaldolase: AB663_002721.
Step 8: D-Erythrose 4-phosphate + D-Xylulose 5-phosphate <=> D-Fructose 6-phosphate + D-Glyceraldehyde 3-phosphate. Reaction R01067.
Step 9: D-Fructose 6-phosphate <=> alpha-D-Glucose 6-phosphate. alpha-D-Glucose 6-phosphate <=> D-Fructose 6-phosphate (R13199, EC 5.3.1.9). Catalysed by glucose-6-phosphate isomerase: AB663_002722, AB663_003299; glucose-6-phosphate isomerase, archaeal: AB663_000459.
Step 10: alpha-D-Glucose 6-phosphate <=> beta-D-Glucose 6-phosphate (R02739, EC 5.3.1.9). Catalysed by glucose-6-phosphate isomerase: AB663_002722, AB663_003299; glucose-6-phosphate isomerase, archaeal: AB663_000459.

[Reductive pentose phosphate cycle (Calvin cycle) (module M00165, partly present)]
Step 1: CO2 + D-Ribulose 1,5-bisphosphate <=> 3-Phospho-D-glycerate. Reaction R00024.
Step 2: 3-Phospho-D-glycerate <=> 3-Phospho-D-glyceroyl phosphate. ATP + 3-Phospho-D-glycerate <=> ADP + 3-Phospho-D-glyceroyl phosphate (R01512, EC 2.7.2.3). Catalysed by phosphoglycerate kinase: AB663_002854.
Step 3: 3-Phospho-D-glyceroyl phosphate <=> D-Glyceraldehyde 3-phosphate. D-Glyceraldehyde 3-phosphate + Orthophosphate + NAD+ <=> 3-Phospho-D-glyceroyl phosphate + NADH + H+ (R01061, EC 1.2.1.12). Catalysed by glyceraldehyde 3-phosphate dehydrogenase (phosphorylating): AB663_001763.
Step 4: D-Glyceraldehyde 3-phosphate <=> Glycerone phosphate (R01015, EC 5.3.1.1). Catalysed by triosephosphate isomerase (TIM): AB663_002853.
Step 5: D-Glyceraldehyde 3-phosphate + Glycerone phosphate <=> D-Fructose 1,6-bisphosphate. D-Fructose 1,6-bisphosphate <=> Glycerone phosphate + D-Glyceraldehyde 3-phosphate (R01068, EC 4.1.2.13). Catalysed by fructose-bisphosphate aldolase, class II: AB663_000987, AB663_001853.
Step 6: D-Fructose 1,6-bisphosphate <=> D-Fructose 6-phosphate. Reaction R00762.
Step 7: D-Fructose 6-phosphate + D-Glyceraldehyde 3-phosphate <=> D-Erythrose 4-phosphate + D-Xylulose 5-phosphate. Reaction R01067.
Step 8: D-Erythrose 4-phosphate + Glycerone phosphate <=> Sedoheptulose 1,7-bisphosphate. Sedoheptulose 1,7-bisphosphate <=> Glycerone phosphate + D-Erythrose 4-phosphate (R01829, EC 4.1.2.13). Catalysed by fructose-bisphosphate aldolase, class II: AB663_000987, AB663_001853.
Step 9: From the product of step 7: D-Erythrose 4-phosphate + D-Fructose 6-phosphate <=> Sedoheptulose 7-phosphate + D-Glyceraldehyde 3-phosphate. Reaction R08575 (AB663_002721), as in step 7 of module M00004.
Step 10: From the product of step 8: Sedoheptulose 1,7-bisphosphate <=> Sedoheptulose 7-phosphate. Reaction R01845.
Step 11: Sedoheptulose 7-phosphate + D-Glyceraldehyde 3-phosphate <=> D-Ribose 5-phosphate + D-Xylulose 5-phosphate. Reaction R01641.
Step 12: D-Ribose 5-phosphate <=> D-Ribulose 5-phosphate. Reaction R01056 (AB663_002451), as in step 5 of module M00004.
Step 13: From the product of step 11: D-Xylulose 5-phosphate <=> D-Ribulose 5-phosphate. Reaction R01529 (AB663_002525), as in step 4 of module M00004.
Step 14: D-Ribulose 5-phosphate <=> D-Ribulose 1,5-bisphosphate. Reaction R01523.

[Methylcitrate cycle (module M00982, partly present)]
Step 1: Oxaloacetate + Propanoyl-CoA <=> 2-Methylcitrate. 2-Methylcitrate + CoA <=> Propanoyl-CoA + Oxaloacetate + H2O (R00931, EC 2.3.3.5). Catalysed by 2-methylcitrate synthase: AB663_000434.
Step 2: 2-Methylcitrate <=> 2-Methyl-trans-aconitate. Reaction R11263.
Step 3: 2-Methyl-trans-aconitate <=> (Z)-But-2-ene-1,2,3-tricarboxylate. Reaction R11264.
- Alternative to steps 2-3: 2-Methylcitrate <=> (Z)-But-2-ene-1,2,3-tricarboxylate. 2-Methylcitrate <=> (Z)-But-2-ene-1,2,3-tricarboxylate + H2O (R04424, EC 4.2.1.79). Catalysed by 2-methylcitrate dehydratase: AB663_000436.
Step 4: (Z)-But-2-ene-1,2,3-tricarboxylate <=> (2S,3R)-3-Hydroxybutane-1,2,3-tricarboxylate. (2S,3R)-3-Hydroxybutane-1,2,3-tricarboxylate <=> (Z)-But-2-ene-1,2,3-tricarboxylate + H2O (R04425, EC 4.2.1.99). Catalysed by aconitate hydratase A / 2-methylisocitrate dehydratase: AB663_002595.
Step 5: (2S,3R)-3-Hydroxybutane-1,2,3-tricarboxylate <=> Succinate. (2S,3R)-3-Hydroxybutane-1,2,3-tricarboxylate <=> Pyruvate + Succinate (R00409, EC 4.1.3.30). Catalysed by isocitrate/methylisocitrate lyase: AB663_000127; methylisocitrate lyase: AB663_000435.
Step 6: Succinate <=> Fumarate. Quinone + Succinate <=> Hydroquinone + Fumarate (R02164, EC 1.3.5.1). Catalysed by succinate dehydrogenase iron-sulfur subunit: AB663_003210; succinate dehydrogenase cytochrome b subunit: AB663_003207; succinate dehydrogenase membrane anchor subunit: AB663_003208.
Step 7: Fumarate <=> (S)-Malate. (S)-Malate <=> Fumarate + H2O (R01082, EC 4.2.1.2). Catalysed by fumarate hydratase, class II: AB663_001842.
Step 8: (S)-Malate <=> Oxaloacetate. (S)-Malate + NAD+ <=> Oxaloacetate + NADH + H+ (R00342, EC 1.1.1.37). Catalysed by malate dehydrogenase: AB663_001315.

[Semi-phosphorylative Entner-Doudoroff pathway, gluconate => glycerate-3P (module M00308, partly present)]
Step 1: D-Gluconic acid <=> 2-Dehydro-3-deoxy-D-gluconate. Reaction R01538.
Step 2: 2-Dehydro-3-deoxy-D-gluconate <=> 2-Dehydro-3-deoxy-6-phospho-D-gluconate. ATP + 2-Dehydro-3-deoxy-D-gluconate <=> ADP + 2-Dehydro-3-deoxy-6-phospho-D-gluconate (R01541, EC 2.7.1.45). Catalysed by 2-dehydro-3-deoxygluconokinase: AB663_000996.
Step 3: 2-Dehydro-3-deoxy-6-phospho-D-gluconate <=> D-Glyceraldehyde 3-phosphate + Pyruvate (R05605, EC 4.1.2.14). Catalysed by 2-dehydro-3-deoxyphosphogluconate aldolase / (4S)-4-hydroxy-2-oxoglutarate aldolase: AB663_000465, AB663_000995.
Step 4: D-Glyceraldehyde 3-phosphate <=> 3-Phospho-D-glyceroyl phosphate. Reaction R01061 (AB663_001763), as in step 3 of module M00165.
Step 5: 3-Phospho-D-glyceroyl phosphate <=> 3-Phospho-D-glycerate. Reaction R01512 (AB663_002854), as in step 2 of module M00165.

[Further reactions]
- Acetyl-CoA <=> Malonyl-CoA. ATP + Acetyl-CoA + HCO3- <=> ADP + Orthophosphate + Malonyl-CoA (R00742, EC 6.4.1.2). Catalysed by acetyl-CoA/propionyl-CoA/long-chain acyl-CoA carboxylase, biotin carboxylase, biotin carboxyl carrier protein: AB663_003184.
- 3-Hydroxypropionyl-CoA <=> Propenoyl-CoA. 3-Hydroxypropionyl-CoA <=> Propenoyl-CoA + H2O (R03045, EC 4.2.1.17). Catalysed by enoyl-CoA hydratase: AB663_000399.
- Propanoyl-CoA <=> (S)-Methylmalonyl-CoA. ATP + Propanoyl-CoA + HCO3- <=> ADP + Orthophosphate + (S)-Methylmalonyl-CoA (R01859, EC 6.4.1.3). Catalysed by acetyl-CoA/propionyl-CoA/long-chain acyl-CoA carboxylase, biotin carboxylase, biotin carboxyl carrier protein: AB663_003184.
- Crotonoyl-CoA <=> (S)-3-Hydroxybutanoyl-CoA. (S)-3-Hydroxybutanoyl-CoA <=> Crotonoyl-CoA + H2O (R03026, EC 4.2.1.17). Catalysed by enoyl-CoA hydratase: AB663_000399.
- (S)-3-Hydroxybutanoyl-CoA <=> Acetoacetyl-CoA. (S)-3-Hydroxybutanoyl-CoA + NAD+ <=> Acetoacetyl-CoA + NADH + H+ (R01975, EC 1.1.1.35). Catalysed by 3-hydroxyacyl-CoA dehydrogenase: AB663_002337.
- Acetoacetyl-CoA <=> Acetyl-CoA. 2 Acetyl-CoA <=> CoA + Acetoacetyl-CoA (R00238, EC 2.3.1.16, 2.3.1.9). Catalysed by acetyl-CoA C-acetyltransferase: AB663_002302; acetyl-CoA acyltransferase: AB663_000408.
- Catechol <=> 2-Hydroxymuconate semialdehyde. Catechol + Oxygen <=> 2-Hydroxymuconate semialdehyde (R00816, EC 1.13.11.2). Catalysed by catechol 2,3-dioxygenase: AB663_001901.
- 4-Methylcatechol <=> 2-Hydroxy-5-methyl-cis,cis-muconic semialdehyde. 4-Methylcatechol + Oxygen <=> 2-Hydroxy-5-methyl-cis,cis-muconic semialdehyde (R05295, EC 1.13.11.2). Catalysed by catechol 2,3-dioxygenase: AB663_001901.
- Pyruvate <=> Oxaloacetate. ATP + Pyruvate + HCO3- <=> ADP + Orthophosphate + Oxaloacetate (R00344, EC 6.4.1.1). Catalysed by pyruvate carboxylase: AB663_002925.
- Succinate <=> Succinyl-CoA. ATP + Succinate + CoA <=> ADP + Orthophosphate + Succinyl-CoA (R00405, EC 6.2.1.5). Catalysed by succinyl-CoA synthetase alpha subunit: AB663_001664.
- Isocitrate <=> cis-Aconitate. Isocitrate <=> cis-Aconitate + H2O (R01900, EC 4.2.1.3). Catalysed by aconitate hydratase: AB663_002595.
- cis-Aconitate <=> Citrate. Citrate <=> cis-Aconitate + H2O (R01325, EC 4.2.1.3). Catalysed by aconitate hydratase: AB663_002595.
- Oxaloacetate + Acetyl-CoA <=> Citrate. Citrate + CoA <=> Acetyl-CoA + H2O + Oxaloacetate (R00351, EC 2.3.3.1, 2.3.3.5). Catalysed by citrate synthase: AB663_001957; 2-methylcitrate synthase: AB663_000434.
- 2-Oxoglutarate <=> L-Glutamate. L-Glutamate + NADP+ + H2O <=> 2-Oxoglutarate + Ammonia + NADPH + H+ (R00248, EC 1.4.1.13). Catalysed by glutamate synthase (NADPH) large chain: AB663_002514.
- 5-Aminopentanoate <=> 5-Oxopentanoate. 5-Aminopentanoate + 2-Oxoglutarate <=> 5-Oxopentanoate + L-Glutamate (R02274, EC 2.6.1.48). Catalysed by 4-aminobutyrate aminotransferase / (S)-3-amino-2-methylpropionate transaminase / 5-aminovalerate transaminase: AB663_000114.
- 5-Oxopentanoate <=> Glutarate. 5-Oxopentanoate + NAD+ + H2O <=> Glutarate + NADH + H+ (R02401, EC 1.2.1.20). Catalysed by succinate-semialdehyde dehydrogenase / glutarate-semialdehyde dehydrogenase: AB663_000109, AB663_000110, AB663_001786.
- Glutaryl-CoA <=> Crotonoyl-CoA. Glutaryl-CoA + Electron-transferring flavoprotein <=> Crotonoyl-CoA + Reduced electron-transferring flavoprotein + CO2 (R02488, EC 1.3.8.6). Catalysed by glutaryl-CoA dehydrogenase: AB663_001661.
- L-Lysine <=> D-Lysine (R00460, EC 5.1.1.10). Catalysed by amino-acid racemase: AB663_001353.
- Glycine <=> L-Serine. 5,10-Methylenetetrahydrofolate + Glycine + H2O <=> Tetrahydrofolate + L-Serine (R00945, EC 2.1.2.1). Catalysed by glycine hydroxymethyltransferase: AB663_001705.
- trans-Cinnamate <=> cis-3-(3-Carboxyethenyl)-3,5-cyclohexadiene-1,2-diol. trans-Cinnamate + Oxygen + NADH + H+ <=> cis-3-(3-Carboxyethenyl)-3,5-cyclohexadiene-1,2-diol + NAD+ (R06783, EC 1.14.12.19). Catalysed by 3-phenylpropionate/trans-cinnamate dioxygenase ferredoxin reductase component: AB663_001490.
- Phenylacetyl-CoA <=> 2-(1,2-Epoxy-1,2-dihydrophenyl)acetyl-CoA. Phenylacetyl-CoA + Oxygen + NADPH + H+ <=> 2-(1,2-Epoxy-1,2-dihydrophenyl)acetyl-CoA + H2O + NADP+ (R09838, EC 1.14.13.149). Catalysed by ring-1,2-phenylacetyl-CoA epoxidase subunit PaaA: AB663_001735.
- 2-Oxepin-2(3H)-ylideneacetyl-CoA <=> 3-Oxo-5,6-dehydrosuberyl-CoA semialdehyde. 2-Oxepin-2(3H)-ylideneacetyl-CoA + H2O <=> 3-Oxo-5,6-dehydrosuberyl-CoA semialdehyde (R09836, EC 3.3.2.12). Catalysed by oxepin-CoA hydrolase / 3-oxo-5,6-dehydrosuberyl-CoA semialdehyde dehydrogenase: AB663_001740.
- 3-Oxo-5,6-dehydrosuberyl-CoA semialdehyde <=> 3-Oxo-5,6-dehydrosuberyl-CoA. 3-Oxo-5,6-dehydrosuberyl-CoA semialdehyde + NADP+ + H2O <=> 3-Oxo-5,6-dehydrosuberyl-CoA + NADPH + H+ (R09820, EC 1.2.1.91). Catalysed by oxepin-CoA hydrolase / 3-oxo-5,6-dehydrosuberyl-CoA semialdehyde dehydrogenase: AB663_001740.
- 5-Carboxy-2-pentenoyl-CoA <=> (3S)-3-Hydroxyadipyl-CoA. 5-Carboxy-2-pentenoyl-CoA + H2O <=> (3S)-3-Hydroxyadipyl-CoA (R06942, EC 4.2.1.17). Catalysed by enoyl-CoA hydratase: AB663_000399.
- (3S)-3-Hydroxyadipyl-CoA <=> 3-Oxoadipyl-CoA. (3S)-3-Hydroxyadipyl-CoA + NAD+ <=> 3-Oxoadipyl-CoA + NADH + H+ (R06941, EC 1.1.1.157, 1.1.1.35). Catalysed by 3-hydroxyacyl-CoA dehydrogenase: AB663_002337; 3-hydroxybutyryl-CoA dehydrogenase: AB663_001741.
- 3-Oxoadipyl-CoA <=> Succinyl-CoA. Succinyl-CoA + Acetyl-CoA <=> CoA + 3-Oxoadipyl-CoA (R00829, EC 2.3.1.16). Catalysed by acetyl-CoA acyltransferase: AB663_000408.
- Acetate <=> Acetyl-CoA. ATP + Acetate + CoA <=> AMP + Diphosphate + Acetyl-CoA (R00235, EC 6.2.1.1). Catalysed by acetyl-CoA synthetase: AB663_000033, AB663_000739.
- 5,10-Methylenetetrahydrofolate <=> 5-Methyltetrahydrofolate. 5-Methyltetrahydrofolate + NAD+ <=> 5,10-Methylenetetrahydrofolate + NADH + H+ (R07168, EC 1.5.1.54). Catalysed by methylenetetrahydrofolate reductase (NADH): AB663_003069.
- (2R)-O-Phospho-3-sulfolactate <=> (2R)-3-Sulfolactate. (2R)-O-Phospho-3-sulfolactate + H2O <=> (2R)-3-Sulfolactate + Orthophosphate (R05789, EC 3.1.3.71). Catalysed by 2-phosphosulfolactate phosphatase: AB663_001563.
- (2R)-3-Sulfolactate <=> 3-Sulfopyruvate. (2R)-3-Sulfolactate + NAD+ <=> 3-Sulfopyruvate + NADH + H+ (R07136, EC 1.1.1.37). Catalysed by malate dehydrogenase: AB663_001315.
- 4-Phospho-L-aspartate <=> L-Aspartate 4-semialdehyde. L-Aspartate 4-semialdehyde + Orthophosphate + NADP+ <=> 4-Phospho-L-aspartate + NADPH + H+ (R02291, EC 1.2.1.11). Catalysed by aspartate-semialdehyde dehydrogenase: AB663_000044.
- 2-Hydroxy-5-carboxymethylmuconate semialdehyde <=> 5-Carboxymethyl-2-hydroxymuconate. 2-Hydroxy-5-carboxymethylmuconate semialdehyde + NAD+ + H2O <=> 5-Carboxymethyl-2-hydroxymuconate + NADH + H+ (R04418, EC 1.2.1.60). Catalysed by 5-carboxymethyl-2-hydroxymuconic-semialdehyde dehydrogenase: AB663_001715.
- D-Fructose 6-phosphate <=> D-Fructose 1,6-bisphosphate. ATP + D-Fructose 6-phosphate <=> ADP + D-Fructose 1,6-bisphosphate (R00756, EC 2.7.1.11). Catalysed by ATP-dependent phosphofructokinase / diphosphate-dependent phosphofructokinase: AB663_002167.
- Acetaldehyde <=> Acetate. Acetaldehyde + NAD+ + H2O <=> Acetate + NADH + H+ (R00710, EC 1.2.1.3). Catalysed by aldehyde dehydrogenase (NAD+): AB663_002843.
- Acetaldehyde <=> Acetate. Acetaldehyde + NADP+ + H2O <=> Acetate + NADPH + H+ (R00711, EC 1.2.1.-). Catalysed by aldehyde dehydrogenase: AB663_000823.
- Glycolate <=> Glyoxylate. Glycolate + Oxygen <=> Glyoxylate + Hydrogen peroxide (R00475, EC 1.1.3.15). Catalysed by glycolate dehydrogenase FAD-linked subunit: AB663_001701.
- Glycolate <=> Glyoxylate. Glycolate + Acceptor <=> Glyoxylate + Reduced acceptor (R00476, EC 1.1.99.14). Catalysed by glycolate dehydrogenase FAD-linked subunit: AB663_001701.
- (S)-Malate <=> Glyoxylate. (S)-Malate + CoA <=> Acetyl-CoA + H2O + Glyoxylate (R00472, EC 2.3.3.9). Catalysed by malate synthase: AB663_000126, AB663_000577.
- Pyruvate <=> Acetyl-CoA. Pyruvate + CoA + NAD+ <=> Acetyl-CoA + CO2 + NADH + H+ (R00209, EC 1.2.1.104). Catalysed by dihydrolipoyl dehydrogenase: AB663_002613, AB663_002931; pyruvate dehydrogenase E2 component (dihydrolipoyllysine-residue acetyltransferase): AB663_002614.
- Pyruvate + Succinate semialdehyde <=> 2,4-Dihydroxyhept-2-enedioate. Succinate semialdehyde + Pyruvate <=> 2,4-Dihydroxyhept-2-enedioate (R01647, EC 4.1.2.52). Catalysed by 4-hydroxy-2-oxoheptanedioate aldolase: AB663_000421, AB663_001712.
- Succinate semialdehyde <=> Succinate. Succinate semialdehyde + NAD+ + H2O <=> Succinate + NADH + H+ (R00713, EC 1.2.1.16). Catalysed by succinate-semialdehyde dehydrogenase / glutarate-semialdehyde dehydrogenase: AB663_000109, AB663_000110, AB663_001786.
- Succinate semialdehyde <=> Succinate. Succinate semialdehyde + NADP+ + H2O <=> Succinate + NADPH + H+ (R00714, EC 1.2.1.16, 1.2.1.79). Catalysed by succinate-semialdehyde dehydrogenase / glutarate-semialdehyde dehydrogenase: AB663_000109, AB663_000110, AB663_001786.
- (S)-3-Hydroxybutanoyl-CoA <=> Acetoacetyl-CoA. (S)-3-Hydroxybutanoyl-CoA + NADP+ <=> Acetoacetyl-CoA + NADPH + H+ (R01976, EC 1.1.1.157). Catalysed by 3-hydroxybutyryl-CoA dehydrogenase: AB663_001741.
- Oxaloacetate <=> Phosphoenolpyruvate. GTP + Oxaloacetate <=> GDP + Phosphoenolpyruvate + CO2 (R00431, EC 4.1.1.32). Catalysed by phosphoenolpyruvate carboxykinase (GTP): AB663_001767.
- Oxaloacetate <=> Phosphoenolpyruvate. ITP + Oxaloacetate <=> IDP + Phosphoenolpyruvate + CO2 (R00726, EC 4.1.1.32). Catalysed by phosphoenolpyruvate carboxykinase (GTP): AB663_001767.
